Sphingomonas_sp__Leaf17_SEED_model (roschlec/phdproject): Limonene and pinene degradation
Organism: Sphingomonas sp. Leaf17
3 reactions and 2 genes.
The model file names no subsystems; reactions are grouped by the subsystem or pathway that their identifiers have in BiGG, VMH, KEGG or MetaCyc, so a group may be only a fragment of its pathway.

reaction | equation | compartment | EC | gene rule | PMID
rxn04271_c0: trans-2-Methyl-5-isopropylhexa-2,5-dienal dehydrogenase | H2O + NAD + trans-2-Methyl-5-isopropylhexa-2,5-dienal ⇌ NADH + 2 H+ + trans-2-Methyl-5-isopropylhexa-2,5-dienoic acid | cytosol_0 | 1.2.1.- | fig|1735683.4.peg.1777 | -
rxn04270_c0: cis-2-Methyl-5-isopropylhexa-2,5-dienal dehydrogenase | H2O + NAD + cis-2-Methyl-5-isopropylhexa-2,5-dienal ⇌ NADH + 2 H+ + cis-2-Methyl-5-isopropylhexa-2,5-dienoic acid | cytosol_0 | 1.2.1.- | fig|1735683.4.peg.1777 | -
rxn04278_c0: 3-Isopropylbut-3-enoyl-CoA thioesterase | H2O + 3-Isopropylbut-3-enoyl-CoA ⇌ CoA + 2 H+ + 3-Isopropylbut-3-enoic acid | cytosol_0 | 3.1.2.- | fig|1735683.4.peg.1912 | -